AGORA2 Escherichia coli KTE235: Peptide metabolism
Organism: Escherichia coli KTE235
18 reactions and 10 genes.

reaction | equation | compartment | EC | gene rule | PMID
Hydrolysis of L-alanyl-L-aspartate | L-alanyl-L-aspartate + H2O <=> L-alanine + L-aspartate | cytosol | 3.4.11.23 | (WP_001018194.1 or A195_RS02135) or A195_RS03805 or A195_RS14050 or A195_RS21695 or A195_RS01450 or A195_RS22235 or (A195_RS13150 or WP_000133560.1) or (A195_RS22235 or A195_RS03370) | -
Hydrolysis of L-alanyl-L-glutamine | L-alanyl-L-glutamine + H2O <=> L-alanine + L-glutamine | cytosol | 3.4.11.23 | (WP_001018194.1 or A195_RS02135) or A195_RS03805 or A195_RS14050 or A195_RS21695 or A195_RS01450 or A195_RS22235 or (WP_000133560.1 or A195_RS13150) or (A195_RS22235 or A195_RS03370) | -
Hydrolysis of L-alanyl-L-glutamate | L-alanyl-L-glutamate + H2O <=> L-alanine + L-glutamate | cytosol | 3.4.11.23 | (WP_001018194.1 or A195_RS02135) or A195_RS03805 or A195_RS14050 or A195_RS21695 or A195_RS01450 or A195_RS22235 or (A195_RS13150 or WP_000133560.1) or (A195_RS03370 or A195_RS22235) | -
Hydrolysis of L-alanylglycine | L-alanylglycine + H2O <=> L-alanine + Glycine | cytosol | 3.4.11.23 | (A195_RS02135 or WP_001018194.1) or A195_RS03805 or A195_RS14050 or A195_RS21695 or A195_RS01450 or A195_RS22235 or (A195_RS13150 or WP_000133560.1) or (A195_RS03370 or A195_RS22235) | -
Hydrolysis of L-alanyl-L-histidine | L-alanyl-L-histidine + H2O <=> L-alanine + L-histidine | cytosol | 3.4.11.23 | (A195_RS02135 or WP_001018194.1) or A195_RS03805 or A195_RS14050 or A195_RS21695 or A195_RS01450 or A195_RS22235 or (WP_000133560.1 or A195_RS13150) or (A195_RS22235 or A195_RS03370) | -
Hydrolysis of L-alanyl-L-leucine | L-alanyl-L-leucine + H2O <=> L-alanine + L-leucine | cytosol | 3.4.11.23 | (WP_001018194.1 or A195_RS02135) or A195_RS03805 or A195_RS14050 or A195_RS21695 or A195_RS01450 or A195_RS22235 or (WP_000133560.1 or A195_RS13150) or (A195_RS03370 or A195_RS22235) | -
Hydrolysis of L-alanyl-L-threonine | L-alanyl-L-threonine + H2O <=> L-alanine + L-threonine | cytosol | 3.4.11.23 | (A195_RS02135 or WP_001018194.1) or A195_RS03805 or A195_RS14050 or A195_RS21695 or A195_RS01450 or A195_RS22235 or (WP_000133560.1 or A195_RS13150) or (A195_RS22235 or A195_RS03370) | -
Hydrolysis of L-methionyl-L-alanine | H2O + L-methionyl-L-alanine <=> L-alanine + L-methionine | cytosol | 3.4.11.23 | (A195_RS02135 or WP_001018194.1) or A195_RS03805 or A195_RS14050 or A195_RS21695 or A195_RS01450 or A195_RS22235 or (WP_000133560.1 or A195_RS13150) or (A195_RS22235 or A195_RS03370) | -
Hydrolysis of Glycyl-L-methionine | Glycyl-L-methionine + H2O <=> Glycine + L-methionine | cytosol | 3.4.11.23 | (WP_001018194.1 or A195_RS02135) or A195_RS03805 or A195_RS14050 or A195_RS21695 or A195_RS01450 or A195_RS22235 or (A195_RS13150 or WP_000133560.1) or (A195_RS03370 or A195_RS22235) | -
Hydrolysis of Glycyl-L-asparagine | Glycyl-L-asparagine + H2O <=> L-asparagine + Glycine | cytosol | 3.4.11.23 | (WP_001018194.1 or A195_RS02135) or A195_RS03805 or A195_RS14050 or A195_RS21695 or A195_RS01450 or A195_RS22235 or (WP_000133560.1 or A195_RS13150) or (A195_RS22235 or A195_RS03370) | -
Hydrolysis of Glycyl-L-aspartate | Glycyl-L-aspartate + H2O <=> L-aspartate + Glycine | cytosol | 3.4.11.23 | (A195_RS02135 or WP_001018194.1) or A195_RS03805 or A195_RS14050 or A195_RS21695 or A195_RS01450 or A195_RS22235 or (WP_000133560.1 or A195_RS13150) or (A195_RS22235 or A195_RS03370) | -
Hydrolysis of Glycyl-L-glutamine | Glycyl-L-glutamine + H2O <=> L-glutamine + Glycine | cytosol | 3.4.11.23 | (A195_RS02135 or WP_001018194.1) or A195_RS03805 or A195_RS14050 or A195_RS21695 or A195_RS01450 or A195_RS22235 or (WP_000133560.1 or A195_RS13150) or (A195_RS03370 or A195_RS22235) | -
Hydrolysis of Glycyl-L-glutamate | Glycyl-L-glutamate + H2O <=> L-glutamate + Glycine | cytosol | 3.4.11.23 | (WP_001018194.1 or A195_RS02135) or A195_RS03805 or A195_RS14050 or A195_RS21695 or A195_RS01450 or A195_RS22235 or (A195_RS13150 or WP_000133560.1) or (A195_RS22235 or A195_RS03370) | -
Hydrolysis of Glycylleucine | Glycylleucine + H2O <=> Glycine + L-leucine | cytosol | 3.4.11.2 | (A195_RS02135 or WP_001018194.1) or A195_RS03805 or A195_RS14050 or A195_RS21695 or A195_RS01450 or A195_RS22235 or (WP_000133560.1 or A195_RS13150) or (A195_RS03370 or A195_RS22235) | -
Hydrolysis of Glycylphenylalanine | Glycylphenylalanine + H2O <=> Glycine + L-phenylalanine | cytosol | 3.4.11.2 | (A195_RS02135 or WP_001018194.1) or A195_RS03805 or A195_RS14050 or A195_RS21695 or A195_RS01450 or A195_RS22235 or (WP_000133560.1 or A195_RS13150) or (A195_RS22235 or A195_RS03370) | -
Hydrolysis of Prolylglycine | Glycylproline + H2O <=> Glycine + L-proline | cytosol | 3.4.13.18 | (A195_RS02135 or WP_001018194.1) or A195_RS03805 or A195_RS14050 or A195_RS21695 or A195_RS01450 or A195_RS22235 or (A195_RS13150 or WP_000133560.1) or (A195_RS22235 or A195_RS03370) | -
Hydrolysis of Glycyl-L-tyrosine | Glycyl-L-tyrosine + H2O <=> Glycine + L-tyrosine | cytosol | 3.4.11.23 | (A195_RS02135 or WP_001018194.1) or A195_RS03805 or A195_RS14050 or A195_RS21695 or A195_RS01450 or A195_RS22235 or (A195_RS13150 or WP_000133560.1) or (A195_RS03370 or A195_RS22235) | -
Gly-Cys aminopeptidase | Gly-Cys + H2O => L-cysteine + Glycine | cytosol | - | (WP_001018194.1 or A195_RS02135) or A195_RS03805 or A195_RS14050 or A195_RS21695 or A195_RS01450 or A195_RS22235 or (A195_RS13150 or WP_000133560.1) or (A195_RS03370 or A195_RS22235) | -